Pentose phosphate pathway in Kluyvera ascorbata ATCC 33433
Subsystem of Kluyvera_ascorbata_ATCC_33433 (opencobra/cobratoolbox), a genome-scale metabolic model of Kluyvera ascorbata ATCC 33433. It holds 26 reactions and 29 genes.

- 5-Dehydro-D-gluconate + H+ + NADPH ⇌ D-gluconate + NADP+ in the cytosol. 5-dehydro-D-gluconate reductase (EC 1.1.1, 1.1.1.69), encoded by g.241367.CDS.3123.
- ATP + D-gluconate → 6-Phospho-D-gluconate + ADP + H+ in the cytosol. gluconokinase (EC 2.7.1.12), encoded by (g.241367.CDS.3197 or g.241367.CDS.3150 or g.241367.CDS.933) or (g.241367.CDS.933 or g.241367.CDS.3150 or g.241367.CDS.3197).
- 6-Phospho-D-gluconate → 2-Dehydro-3-deoxy-D-gluconate 6-phosphate + H2O in the cytosol. 6-phosphogluconate dehydratase (EC 4.2.1.12), encoded by g.241367.CDS.277.
- 2-Dehydro-3-deoxy-D-gluconate 6-phosphate ⇌ Glyceraldehyde 3-phosphate + pyruvate in the cytosol. 2-dehydro-3-deoxy-D-gluconate-6-phosphate, encoded by g.241367.CDS.875 and g.241367.CDS.875.
- 2-deoxy-D-ribose 5-phosphate(2-) ⇌ acetaldehyde + Glyceraldehyde 3-phosphate in the cytosol. 2-Deoxy-D-ribose-5-phosphate acetaldehyde-lyase, encoded by g.241367.CDS.2373.
- Glyceraldehyde 3-phosphate + Sedoheptulose 7-phosphate ⇌ D-Erythrose 4-phosphate + D-Fructose 6-phosphate in the cytosol. Transaldolase (EC 2.2.1.2), encoded by g.241367.CDS.888 or g.241367.CDS.3591 or g.241367.CDS.2547.
- Sedoheptulose 1,7-bisphosphate ⇌ Dihydroxyacetone phosphate + D-Erythrose 4-phosphate in the cytosol. Sedoheptulose 1,7-bisphosphate D-glyceraldehyde-3-phosphate-lyase (EC 4.1.2, 4.1.2.13), encoded by g.241367.CDS.3634 or g.241367.CDS.2810.
- D-Erythrose 4-phosphate + D-xylulose 5-phosphate(2-) ⇌ D-Fructose 6-phosphate + Glyceraldehyde 3-phosphate in the cytosol. Transketolase (EC 2.2.1.1), encoded by g.241367.CDS.3729 or g.241367.CDS.3719.
- alpha-D-Ribose 5-phosphate + D-xylulose 5-phosphate(2-) ⇌ Glyceraldehyde 3-phosphate + Sedoheptulose 7-phosphate in the cytosol. Transketolase (EC 2.2.1.1), encoded by g.241367.CDS.3729 or g.241367.CDS.3719.
- ATP + Sedoheptulose 7-phosphate → ADP + H+ + Sedoheptulose 1,7-bisphosphate in the cytosol. ATPSedoheptulose 7-phosphate 1-phosphotransferase (EC 2.7.1, 2.7.1.11), encoded by g.241367.CDS.46.
- 6-Phospho-D-gluconate + NADP+ → CO2 + NADPH + D-ribulose 5-phosphate(2-) in the cytosol. Phosphogluconate Dehydrogenase (EC 1.1.1.351, 1.1.1.44), encoded by g.241367.CDS.4238.
- D-ribulose 5-phosphate(2-) ⇌ D-xylulose 5-phosphate(2-) in the cytosol. Ribulose 5-Phosphate 3-Epimerase (EC 5.1.3.1), encoded by g.241367.CDS.799 or g.241367.CDS.920 or g.241367.CDS.2071.
- alpha-D-Ribose 5-phosphate ⇌ D-ribulose 5-phosphate(2-) in the cytosol. Ribose-5-Phosphate Isomerase (EC 5.3.1.6), encoded by g.241367.CDS.3087.
- 6-Phospho-D-gluconate + NAD+ → CO2 + NADH + D-ribulose 5-phosphate(2-) in the cytosol. phosphogluconate dehydrogenase, NAD-dependent, encoded by g.241367.CDS.4238.
- ATP + 2-deoxy-D-ribose → 2-deoxy-D-ribose 5-phosphate(2-) + ADP + H+ in the cytosol. Deoxyribokinase (EC 2.7.1.15), encoded by g.241367.CDS.1648.
- 2-Deoxy-D-ribose 1-phosphate ⇌ 2-deoxy-D-ribose 5-phosphate(2-) in the cytosol. 2-Deoxy-D-Ribose 1-Phosphate 1, 5-Phosphomutase Ec:5.4.2.7, encoded by g.241367.CDS.2604.
- beta-D-glucose 6-phosphate + NADP+ ⇌ 6-phospho-D-glucono-1,5-lactone + H+ + NADPH in the cytosol. beta-D-Glucose-6-phosphateNADP+ 1-oxoreductase (EC 1.1.1.363, 1.1.1.49), encoded by g.241367.CDS.170.
- D-Glucose 6-phosphate + NADP+ ⇌ 6-phospho-D-glucono-1,5-lactone + H+ + NADPH in the cytosol. Glucose 6-Phosphate Dehydrogenase (EC 1.1.1.363, 1.1.1.49), encoded by g.241367.CDS.170.
- 6-phospho-D-glucono-1,5-lactone + H2O → 6-Phospho-D-gluconate + H+ in the cytosol. 6-Phosphogluconolactonase (EC 3.1.1.31), encoded by g.241367.CDS.185.
- D-glucose [extracellular space] + H2O [extracellular space] + Ubiquinone-8 [cytosol] → D-gluconate [extracellular space] + H+ [extracellular space] + Ubiquinol-8 [cytosol]. Glucose dehydrogenase (ubiquinone-8 as acceptor), encoded by g.241367.CDS.704.
- alpha-D-Ribose 1-phosphate ⇌ alpha-D-Ribose 5-phosphate in the cytosol. Phosphopentomutase (EC 5.4.2, 5.4.2.2, 5.4.2.7), encoded by g.241367.CDS.2604.
- ATP + alpha-D-Ribose 5-phosphate ⇌ AMP + H+ + 5-Phospho-alpha-D-ribose 1-diphosphate in the cytosol. Phosphoribosylpyrophosphate Synthetase (EC 2.7.6.1), encoded by g.241367.CDS.460.
- ATP + D-ribose → ADP + H+ + alpha-D-Ribose 5-phosphate in the cytosol. Ribokinase (EC 2.7.1.15), encoded by g.241367.CDS.1648.
- ATP + D-ribulose → ADP + H+ + D-ribulose 5-phosphate(2-) in the cytosol. D-Ribulokinase, encoded by g.241367.CDS.3443 or g.241367.CDS.2541.
- ATP + L-Ribulose → ADP + H+ + L-Ribulose 5-phosphate in the cytosol. L-ribulokinase (L-ribulose) (EC 2.7.1.16), encoded by g.241367.CDS.3443.
- ATP + D-xylulose → ADP + H+ + D-xylulose 5-phosphate(2-) in the cytosol. Xylulokinase (EC 2.7.1.17), encoded by g.241367.CDS.1130.